553190.4 (emmamglass/PATHGENN): Terpenoid backbone biosynthesis
Organism: Gardnerella vaginalis 409-05
9 reactions and 6 genes.
The model file names no subsystems; reactions are grouped by the subsystem or pathway that their identifiers have in BiGG, VMH, KEGG or MetaCyc, so a group may be only a fragment of its pathway.
Gene identifiers with a prefix, such as gva:HMPREF0424_0360, appear to be sequence matches in KEGG and can belong to other species.

reaction | equation | compartment | EC | gene rule | PMID
rxn37685_c: Hydroxymethylglutaryl-Coa Reductase | Mevalonic acid + 2 NAD + CoA <-> HMG-CoA + 2 NADH + 2 H+ | cytosol | 1.1.1.88 | gva:HMPREF0424_0360 | -
rxn26481_c: (E)-4-hydroxy-3-methylbut-2-en-1-yl diphosphate reductase | 1-Hydroxy-2-methyl-2-butenyl 4-diphosphate + NADH + H+ -> H2O + NAD + DMAPP | cytosol | 1.17.1.2 | tfr:BR63_04245 | -
rxn38135_c: (2E,6E)-farnesyl diphosphate synthetase | DMAPP + Isopentenyldiphosphate -> PPi + H+ + Geranyldiphosphate | cytosol | 2.5.1.1 | gva:HMPREF0424_0690 | -
rxn38104_c: (2E,6E)-farnesyl diphosphate synthase | Isopentenyldiphosphate + Geranyldiphosphate -> Farnesyldiphosphate + PPi + H+ | cytosol | 2.5.1.10 | gva:HMPREF0424_0690 | -
rxn38099_c: Trans,Trans-Farnesyl-Diphosphate:Isopentenyl-Diphosphate Farnesyltranstransferase | Isopentenyldiphosphate + Farnesyldiphosphate -> Geranylgeranyl diphosphate + PPi + H+ | cytosol | 2.5.1.29 | gva:HMPREF0424_0690 | -
rxn19936_c: Isopentenylpyrophosphate Isomerase | Isopentenyldiphosphate <-> DMAPP | cytosol | 5.3.3.2 | gva:HMPREF0424_0314 | -
rxn19956_c: (E)-4-hydroxy-3-methylbut-2-en-1-yl diphosphate reductase | NADPH + H+ + 1-Hydroxy-2-methyl-2-butenyl 4-diphosphate -> H2O + NADP + Isopentenyldiphosphate | cytosol | 1.17.1.2 | tfr:BR63_04245 | -
rxn32376_c: Di-Trans,Poly-Cis-Decaprenyl-Diphosphate:Isopentenyl-Diphosphate | trans,trans,cis-Geranylgeranyl diphosphate + 7 Isopentenyldiphosphate -> 7 PPi + 7 H+ + Bactoprenyl diphosphate | cytosol | 2.5.1.31 | gva:HMPREF0424_0451 | -
rxn00829_c: Atp:(R)-5-Diphosphomevalonate Carboxy-Lyase (Adding Atp; Isopentenyl-Diphosphate-Forming) | 5-diphosphomevalonate + ATP -> Isopentenyldiphosphate + ADP + Phosphate + CO2 | cytosol | 4.1.1.33 | gva:HMPREF0424_0313 | -